# Valine, leucine and isoleucine degradation - Wolbachia endosymbiont of Anopheles demeilloni
KEGG pathway wep00280
Organism: Wolbachia endosymbiont of Anopheles demeilloni (Prokaryotes > Bacteria > Alphaproteobacteria > Wolbachia)
Derived from the reference map by orthology, which does not show that the pathway is active here.
Class: Metabolism > Amino acid metabolism

Reactions:
  Enzyme N6-(dihydrolipoyl)lysine => Enzyme N6-(lipoyl)lysine. Enzyme N6-(dihydrolipoyl)lysine + NAD+ <=> Enzyme N6-(lipoyl)lysine + NADH + H+ (R07618, EC 1.8.1.4). Catalysed by dihydrolipoyl dehydrogenase: lpdA (JSQ73_000190), lpdA (JSQ73_004590).
  Propanoyl-CoA => (S)-Methylmalonyl-CoA. ATP + Propanoyl-CoA + HCO3- <=> ADP + Orthophosphate + (S)-Methylmalonyl-CoA (R01859, EC 6.4.1.3). Catalysed by propionyl-CoA carboxylase alpha subunit: JSQ73_003340; propionyl-CoA carboxylase beta subunit: JSQ73_004620.
